ATLASmodel_new (apachecolab/GEM-Generation-Pipeline): Reactions with no subsystem (part 231 of 453)
Organism: an organism or community that the file does not name
133845 reactions.

62449. R52037
   Sulfoacetaldehyde + 2,5-Diaminohexanoate <=> Taurine + 2-Amino-5-oxohexanoate

62450. R52041
   Taurine + Parapyruvate <=> Sulfoacetaldehyde + 4-Hydroxy-4-methylglutamate

62451. R51002
   Putrescine + Parapyruvate <=> 4-Aminobutyraldehyde + 4-Hydroxy-4-methylglutamate

62452. R52295
   Prephenate + 4-Hydroxy-4-methylglutamate <=> L-Arogenate + Parapyruvate

62453. R52421
   2-Oxoadipate + 4-Hydroxy-4-methylglutamate <=> L-2-Aminoadipate + Parapyruvate

62454. R52664
   3-Aminobutanoyl-CoA + Parapyruvate <=> Acetoacetyl-CoA + 4-Hydroxy-4-methylglutamate

62455. R52653
   3-Aminobutanoyl-CoA + N-Acetyl-L-2-amino-6-oxopimelate <=> Acetoacetyl-CoA + N6-Acetyl-LL-2,6-diaminoheptanedioate

62456. R52654
   3-Aminobutanoyl-CoA + 2-Amino-5-oxohexanoate <=> Acetoacetyl-CoA + 2,5-Diaminohexanoate

62457. R52657
   Phenylacetaldehyde + 3-Aminobutanoyl-CoA <=> Acetoacetyl-CoA + Phenethylamine

62458. R52665
   3-Aminobutanoyl-CoA + 2-Oxo-3-hydroxy-4-phosphobutanoate <=> Acetoacetyl-CoA + O-Phospho-4-hydroxy-L-threonine

62459. R52666
   D-Glyceraldehyde + 3-Aminobutanoyl-CoA <=> Acetoacetyl-CoA + 3-Aminopropane-1,2-diol

62460. R52667
   Acetoacetyl-CoA + Clavaminic acid <=> 3-Aminobutanoyl-CoA + Clavulanate-9-aldehyde

62461. R52670
   3-Aminobutanoyl-CoA + Pyruvophenone <=> Acetoacetyl-CoA + D-Cathinone

62462. R52673
   3-Aminobutanoyl-CoA + Hydroxypyruvaldehyde phosphate <=> Acetoacetyl-CoA + 3-Amino-2-oxopropyl phosphate

62463. R119125
   Acetoacetate + (4Z,7Z,10Z,13Z,16Z,19Z)-Docosahexaenoyl-CoA <=> Acetoacetyl-CoA + (4Z,7Z,10Z,13Z,16Z,19Z)-Docosahexaenoic acid

62464. R119130
   Acetoacetate + (R)-Phenyllactyl-CoA <=> Acetoacetyl-CoA + Phenyllactate

62465. R119133
   Acetoacetate + OPC8-CoA <=> Acetoacetyl-CoA + 8-[(1R,2R)-3-Oxo-2-{(Z)-pent-2-enyl}cyclopentyl]octanoate

62466. R119134
   Acetoacetate + (+)-7-Isojasmonic acid CoA <=> Acetoacetyl-CoA + (-)-Jasmonic acid

62467. R119137
   Acetoacetate + Docosanoyl-CoA <=> Acetoacetyl-CoA + Docosanoic acid

62468. R119138
   Acetoacetate + Tetracosanoyl-CoA <=> Acetoacetyl-CoA + Tetracosanoic acid

62469. R119143
   Acetoacetate + beta-Phenylalanoyl-CoA <=> Acetoacetyl-CoA + L-beta-Phenylalanine

62470. R52331
   2-Oxoadipate + L-beta-Phenylalanine <=> L-2-Aminoadipate + 3-Oxo-3-phenylpropanoate

62471. R52902
   3-(3,4-Dihydroxyphenyl)pyruvate + L-beta-Phenylalanine <=> 3,4-Dihydroxy-L-phenylalanine + 3-Oxo-3-phenylpropanoate

62472. R52867
   Dopamine + 3-(3,4-Dihydroxyphenyl)pyruvate <=> 3,4-Dihydroxy-L-phenylalanine + 3,4-Dihydroxyphenylacetaldehyde

62473. R52983
   Dopamine + Imidazole-4-acetaldehyde <=> Histamine + 3,4-Dihydroxyphenylacetaldehyde

62474. R53097
   Tryptamine + 3,4-Dihydroxyphenylacetaldehyde <=> Indole-3-acetaldehyde + Dopamine

62475. R53210
   (S)-3-Methyl-2-oxopentanoic acid + Dopamine <=> L-Isoleucine + 3,4-Dihydroxyphenylacetaldehyde

62476. R53330
   (S)-Lactaldehyde + Dopamine <=> (R)-1-Aminopropan-2-ol + 3,4-Dihydroxyphenylacetaldehyde

62477. R53335
   (S)-Lactaldehyde + 1-(p-Hydroxyphenyl)ethylamine <=> (R)-1-Aminopropan-2-ol + 4'-Hydroxyacetophenone

62478. R53337
   (R)-1-Aminopropan-2-ol + 2-Aminomalonate semialdehyde <=> (S)-Lactaldehyde + 3-Amino-L-alanine

62479. R52400
   2-Oxoadipate + 3-Amino-L-alanine <=> L-2-Aminoadipate + 2-Aminomalonate semialdehyde

62480. R52314
   2-Oxoadipate + beta-Phenylalanoyl-CoA <=> L-2-Aminoadipate + Benzoyl acetyl-CoA

62481. R52905
   3-(3,4-Dihydroxyphenyl)pyruvate + beta-Phenylalanoyl-CoA <=> 3,4-Dihydroxy-L-phenylalanine + Benzoyl acetyl-CoA

62482. R52872
   3,4-Dihydroxy-L-phenylalanine + N-Succinyl-2-L-amino-6-oxoheptanedioate <=> 3-(3,4-Dihydroxyphenyl)pyruvate + N-Succinyl-LL-2,6-diaminoheptanedioate

62483. R52873
   Cephalosporin C + 3-(3,4-Dihydroxyphenyl)pyruvate <=> 3,4-Dihydroxy-L-phenylalanine + (7R)-7-(5-Carboxy-5-oxopentanoyl)aminocephalosporinate

62484. R52874
   3-Amino-L-alanine + 3-(3,4-Dihydroxyphenyl)pyruvate <=> 3,4-Dihydroxy-L-phenylalanine + 2-Aminomalonate semialdehyde

62485. R52876
   3,4-Dihydroxy-L-phenylalanine + N-Acetyl-L-2-amino-6-oxopimelate <=> 3-(3,4-Dihydroxyphenyl)pyruvate + N6-Acetyl-LL-2,6-diaminoheptanedioate

62486. R52877
   L-Noradrenaline + 3-(3,4-Dihydroxyphenyl)pyruvate <=> 3,4-Dihydroxy-L-phenylalanine + 3,4-Dihydroxymandelaldehyde

62487. R52878
   3-(3,4-Dihydroxyphenyl)pyruvate + 3-Methoxytyramine <=> 3,4-Dihydroxy-L-phenylalanine + 3-Methoxy-4-hydroxyphenylacetaldehyde

62488. R52881
   3,4-Dihydroxy-L-phenylalanine + 5-Hydroxyindolepyruvate <=> 5-Hydroxy-L-tryptophan + 3-(3,4-Dihydroxyphenyl)pyruvate

62489. R52883
   3-(3,4-Dihydroxyphenyl)pyruvate + L-Normetanephrine <=> 3,4-Dihydroxy-L-phenylalanine + 3-Methoxy-4-hydroxyphenylglycolaldehyde

62490. R52884
   3,4-Dihydroxy-L-phenylalanine + 3-Sulfinylpyruvate <=> 3-Sulfino-L-alanine + 3-(3,4-Dihydroxyphenyl)pyruvate

62491. R52887
   1,3-Diaminopropane + 3-(3,4-Dihydroxyphenyl)pyruvate <=> 3,4-Dihydroxy-L-phenylalanine + 3-Aminopropanal

62492. R52888
   3,4-Dihydroxy-L-phenylalanine + 4-(2-Amino-5-hydroxyphenyl)-2,4-dioxobutanoate <=> 3-(3,4-Dihydroxyphenyl)pyruvate + 5-Hydroxykynurenine

62493. R52891
   3-(3,4-Dihydroxyphenyl)pyruvate + 2,5-Diaminohexanoate <=> 3,4-Dihydroxy-L-phenylalanine + 2-Amino-5-oxohexanoate

62494. R52892
   3-(3,4-Dihydroxyphenyl)pyruvate + N-Methylhistamine <=> 3,4-Dihydroxy-L-phenylalanine + Methylimidazole acetaldehyde

62495. R52893
   beta-Alanyl-CoA + 3-(3,4-Dihydroxyphenyl)pyruvate <=> 3,4-Dihydroxy-L-phenylalanine + 3-Oxopropionyl-CoA

62496. R52895
   3,4-Dihydroxy-L-phenylalanine + Parapyruvate <=> 3-(3,4-Dihydroxyphenyl)pyruvate + 4-Hydroxy-4-methylglutamate

62497. R52896
   3,4-Dihydroxy-L-phenylalanine + 4-Methylene-2-oxoglutarate <=> 4-Methylene-L-glutamate + 3-(3,4-Dihydroxyphenyl)pyruvate

62498. R52897
   3,4-Dihydroxy-L-phenylalanine + 2-Oxo-3-hydroxy-4-phosphobutanoate <=> 3-(3,4-Dihydroxyphenyl)pyruvate + O-Phospho-4-hydroxy-L-threonine

62499. R52900
   3-(3,4-Dihydroxyphenyl)pyruvate + Clavaminic acid <=> 3,4-Dihydroxy-L-phenylalanine + Clavulanate-9-aldehyde

62500. R52901
   3-(3,4-Dihydroxyphenyl)pyruvate + Ethylendiamine dihydroiodide <=> 3,4-Dihydroxy-L-phenylalanine + Aminoacetaldehyde

62501. R52904
   1-Phenylethylamine + 3-(3,4-Dihydroxyphenyl)pyruvate <=> 3,4-Dihydroxy-L-phenylalanine + Acetophenone

62502. R52906
   N-Methylputrescine + 3-(3,4-Dihydroxyphenyl)pyruvate <=> 3,4-Dihydroxy-L-phenylalanine + 4-Methylaminobutanal

62503. R52907
   1-(p-Hydroxyphenyl)ethylamine + 3-(3,4-Dihydroxyphenyl)pyruvate <=> 3,4-Dihydroxy-L-phenylalanine + 4'-Hydroxyacetophenone

62504. R52911
   3-(3,4-Dihydroxyphenyl)pyruvate + 3,5-Dihydroxy-phenylglycine <=> 3,4-Dihydroxy-L-phenylalanine + 3,5-Dihydroxyphenylglyoxylate

62505. R52794
   2-Methyl-3-oxopropanoate + 3,5-Dihydroxy-phenylglycine <=> (R)-3-Amino-2-methylpropanoate + 3,5-Dihydroxyphenylglyoxylate

62506. R53026
   Imidazole-4-acetaldehyde + 3,5-Dihydroxy-phenylglycine <=> Histamine + 3,5-Dihydroxyphenylglyoxylate

62507. R53140
   Indole-3-acetaldehyde + 3,5-Dihydroxy-phenylglycine <=> Tryptamine + 3,5-Dihydroxyphenylglyoxylate

62508. R53253
   (S)-3-Methyl-2-oxopentanoic acid + 3,5-Dihydroxy-phenylglycine <=> L-Isoleucine + 3,5-Dihydroxyphenylglyoxylate

62509. R53367
   (S)-Lactaldehyde + 3,5-Dihydroxy-phenylglycine <=> (R)-1-Aminopropan-2-ol + 3,5-Dihydroxyphenylglyoxylate

62510. R53479
   4,5-Dioxopentanoate + 3,5-Dihydroxy-phenylglycine <=> 5-Aminolevulinate + 3,5-Dihydroxyphenylglyoxylate

62511. R53589
   5-Oxopentanoate + 3,5-Dihydroxy-phenylglycine <=> 5-Aminopentanoate + 3,5-Dihydroxyphenylglyoxylate

62512. R53808
   2,5-Dioxopentanoate + 3,5-Dihydroxy-phenylglycine <=> L-Glutamate 5-semialdehyde + 3,5-Dihydroxyphenylglyoxylate

62513. R53809
   2,5-Dioxopentanoate + 3,5-Dihydroxy-phenylglycine <=> 5-Amino-2-oxopentanoic acid + 3,5-Dihydroxyphenylglyoxylate

62514. R53918
   N-Acetyl-L-glutamate 5-semialdehyde + 3,5-Dihydroxy-phenylglycine <=> N-Acetylornithine + 3,5-Dihydroxyphenylglyoxylate

62515. R54024
   Formylpyruvate + 3,5-Dihydroxy-phenylglycine <=> L-Aspartate 4-semialdehyde + 3,5-Dihydroxyphenylglyoxylate

62516. R54131
   L-Aspartate 4-semialdehyde + 3,5-Dihydroxy-phenylglycine <=> L-2,4-Diaminobutanoate + 3,5-Dihydroxyphenylglyoxylate

62517. R54236
   4-Hydroxyphenylacetaldehyde + 3,5-Dihydroxy-phenylglycine <=> Tyramine + 3,5-Dihydroxyphenylglyoxylate

62518. R54339
   3-Sulfopyruvate + 3,5-Dihydroxy-phenylglycine <=> L-Cysteate + 3,5-Dihydroxyphenylglyoxylate

62519. R54443
   Methylglyoxal + 3,5-Dihydroxy-phenylglycine <=> Aminoacetone + 3,5-Dihydroxyphenylglyoxylate

62520. R54545
   3,4-Dihydroxymandelaldehyde + 3,5-Dihydroxy-phenylglycine <=> L-Noradrenaline + 3,5-Dihydroxyphenylglyoxylate

62521. R54645
   3,5-Dihydroxy-phenylglycine + Succinic aldehyde <=> 4-Aminobutyraldehyde + 3,5-Dihydroxyphenylglyoxylate

62522. R54749
   D-Glyceraldehyde + 3,5-Dihydroxy-phenylglycine <=> 3-Aminopropane-1,2-diol + 3,5-Dihydroxyphenylglyoxylate

62523. R54853
   Phenylacetaldehyde + 3,5-Dihydroxy-phenylglycine <=> Phenethylamine + 3,5-Dihydroxyphenylglyoxylate

62524. R54951
   3-Sulfino-L-alanine + 3,5-Dihydroxyphenylglyoxylate <=> 3-Sulfinylpyruvate + 3,5-Dihydroxy-phenylglycine

62525. R52347
   2-Oxoadipate + 3-Sulfino-L-alanine <=> L-2-Aminoadipate + 3-Sulfinylpyruvate

62526. R52999
   Histamine + 3-Sulfinylpyruvate <=> 3-Sulfino-L-alanine + Imidazole-4-acetaldehyde

62527. R52981
   Histamine + L-2-Amino-6-oxoheptanedioate <=> LL-2,6-Diaminoheptanedioate + Imidazole-4-acetaldehyde

62528. R52988
   Histamine + N-Succinyl-2-L-amino-6-oxoheptanedioate <=> N-Succinyl-LL-2,6-diaminoheptanedioate + Imidazole-4-acetaldehyde

62529. R52772
   (R)-3-Amino-2-methylpropanoate + N-Succinyl-2-L-amino-6-oxoheptanedioate <=> 2-Methyl-3-oxopropanoate + N-Succinyl-LL-2,6-diaminoheptanedioate

62530. R52773
   (R)-3-Amino-2-methylpropanoate + N-Acetyl-L-2-amino-6-oxopimelate <=> 2-Methyl-3-oxopropanoate + N6-Acetyl-LL-2,6-diaminoheptanedioate

62531. R52774
   2-Methyl-3-oxopropanoate + 2,5-Diaminohexanoate <=> (R)-3-Amino-2-methylpropanoate + 2-Amino-5-oxohexanoate

62532. R52775
   (R)-3-Amino-2-methylpropanoate + Methylimidazole acetaldehyde <=> 2-Methyl-3-oxopropanoate + N-Methylhistamine

62533. R52777
   2-Methyl-3-oxopropanoate + Phenethylamine <=> Phenylacetaldehyde + (R)-3-Amino-2-methylpropanoate

62534. R52778
   (R)-3-Amino-2-methylpropanoate + 3-Methoxy-4-hydroxyphenylacetaldehyde <=> 2-Methyl-3-oxopropanoate + 3-Methoxytyramine

62535. R52779
   2-Methyl-3-oxopropanoate + L-Normetanephrine <=> (R)-3-Amino-2-methylpropanoate + 3-Methoxy-4-hydroxyphenylglycolaldehyde

62536. R52782
   (R)-3-Amino-2-methylpropanoate + 4-(2-Amino-5-hydroxyphenyl)-2,4-dioxobutanoate <=> 2-Methyl-3-oxopropanoate + 5-Hydroxykynurenine

62537. R52784
   (R)-3-Amino-2-methylpropanoate + Parapyruvate <=> 2-Methyl-3-oxopropanoate + 4-Hydroxy-4-methylglutamate

62538. R52785
   (R)-3-Amino-2-methylpropanoate + 2-Oxo-3-hydroxy-4-phosphobutanoate <=> 2-Methyl-3-oxopropanoate + O-Phospho-4-hydroxy-L-threonine

62539. R52786
   2-Methyl-3-oxopropanoate + 3-Aminopropane-1,2-diol <=> D-Glyceraldehyde + (R)-3-Amino-2-methylpropanoate

62540. R52787
   2-Methyl-3-oxopropanoate + Clavaminic acid <=> (R)-3-Amino-2-methylpropanoate + Clavulanate-9-aldehyde

62541. R52788
   (R)-3-Amino-2-methylpropanoate + Glyoxal <=> 2-Methyl-3-oxopropanoate + Aminoacetaldehyde

62542. R52790
   (R)-3-Amino-2-methylpropanoate + Pyruvophenone <=> 2-Methyl-3-oxopropanoate + D-Cathinone

62543. R52793
   (R)-3-Amino-2-methylpropanoate + Hydroxypyruvaldehyde phosphate <=> 2-Methyl-3-oxopropanoate + 3-Amino-2-oxopropyl phosphate

62544. R130878
   H2O + 2-Methyl-3-oxopropanoate <=> HCO3-|Bicarbonate|Hydrogencarbonate|Acidcarbonate| + Propanal

62545. R130855
   H2O + C-13(2)-Carboxypyropheophorbide a <=> HCO3-|Bicarbonate|Hydrogencarbonate|Acidcarbonate| + Pyropheophorbide a

62546. R131298
   C-13(2)-Carboxypyropheophorbide a <=> CO2 + Pyropheophorbide a

62547. R130857
   H2O + Propylmalonyl-CoA <=> HCO3-|Bicarbonate|Hydrogencarbonate|Acidcarbonate| + Pentanoyl-CoA

62548. R130864
   H2O + C20911 <=> HCO3-|Bicarbonate|Hydrogencarbonate|Acidcarbonate| + N-Acetyl-L-2-amino-6-oxopimelate

62549. R130867
   H2O + 2-Amino-3-oxo-4-phosphonooxybutyrate <=> HCO3-|Bicarbonate|Hydrogencarbonate|Acidcarbonate| + 3-Amino-2-oxopropyl phosphate

62550. R130871
   H2O + Malonyl-CoA <=> Acetyl-CoA|Acetylcoenzyme A| + HCO3-|Bicarbonate|Hydrogencarbonate|Acidcarbonate|

62551. R121335
   2,3-Dehydroacyl-CoA <=> Acetyl-CoA|Acetylcoenzyme A| + 2,3-Ene acid

62552. R121508
   (3S)-3-Hydroxyacyl-CoA <=> Acetyl-CoA|Acetylcoenzyme A| + 3-Hydroxymonocarboxylic acid

62553. R125232
   (2S)-2-Methylacyl-CoA <=> Acetyl-CoA|Acetylcoenzyme A| + 2-Arylpropionate

62554. R126508
   Short-chain acyl-CoA <=> Acetyl-CoA|Acetylcoenzyme A| + Long-chain carboxylate

62555. R130385
   H2O + Malonamoyl-CoA <=> CO2 + Ammonia + Acetyl-CoA|Acetylcoenzyme A|

62556. R130711
   H2O + Acetyl-CoA|Acetylcoenzyme A| <=> Adenosine 3',5'-bisphosphate + S-Acetylphosphopantetheine

62557. R127339
   Acetate + Pantetheine 4'-phosphate <=> H2O + S-Acetylphosphopantetheine

62558. R133921
   Diphosphate + AMP + S-Acetylphosphopantetheine <=> ATP + Acetate + Pantetheine 4'-phosphate

62559. R100714
   Pantetheine 4'-phosphate + tRNA with a 3' CCA end <=> Dephospho-CoA + tRNA with a 3' CC end

62560. R63340
   Orthophosphate + tRNA with a 3' CCA end <=> ADP + tRNA with a 3' CC end

62561. R64056
   Diphosphate + tRNA with a 3' CC end <=> CTP + tRNA with a 3' cytidine

62562. R68532
   tRNA + Cytidine <=> Nucleoside + tRNA with a 3' cytidine

62563. R71017
   sn-Glycerol 3-phosphate + tRNA with a 3' CC end <=> CDP-glycerol + tRNA with a 3' cytidine

62564. R71946
   D-Glucose 1-phosphate + tRNA with a 3' CC end <=> CDP-glucose + tRNA with a 3' cytidine

62565. R84901
   Ethanolamine phosphate + tRNA with a 3' CC end <=> CDP-ethanolamine + tRNA with a 3' cytidine

62566. R88875
   Phosphatidate + tRNA with a 3' CC end <=> CDP-diacylglycerol + tRNA with a 3' cytidine

62567. R90639
   Cytidine + RNA terminal-2',3'-cyclic-phosphate <=> 2',3'-Cyclic nucleotide + tRNA with a 3' cytidine

62568. R96380
   Nucleoside + RNA terminal-2',3'-cyclic-phosphate <=> tRNA + 2',3'-Cyclic nucleotide

62569. R110918
   3'-Ribonucleotide + RNA terminal-2',3'-cyclic-phosphate <=> 2',3'-Cyclic nucleotide + 3'-Phosphopolynucleotide

62570. R127791
   H2O + 2',3'-Cyclic nucleotide <=> Nucleoside 2'-phosphate

62571. R64211
   Diphosphate + Nucleoside 2'-phosphate <=> Polyphosphate + Nucleoside

62572. R64104
   Diphosphate + Nicotinate D-ribonucleotide <=> Polyphosphate + Nicotinate D-ribonucleoside

62573. R64109
   Diphosphate + L-Fuculose 1-phosphate <=> Polyphosphate + L-Rhamnulose

62574. R64110
   Diphosphate + L-Histidinol phosphate <=> Polyphosphate + L-Histidinol

62575. R64111
   Diphosphate + O-Phospho-L-homoserine <=> L-Homoserine + Polyphosphate

62576. R63442
   Orthophosphate + O-Phospho-L-homoserine <=> Diphosphate + L-Homoserine

62577. R63924
   CoA|CoenzymeA|CoA-SH| + L-Homoserine <=> Dephospho-CoA + O-Phospho-L-homoserine

62578. R63825
   CoA|CoenzymeA|CoA-SH| + Pyridoxamine <=> Pyridoxamine phosphate + Dephospho-CoA

62579. R66245
   RNA + Pyridoxamine <=> tRNA + Pyridoxamine phosphate

62580. R67022
   Adenosine 3',5'-bisphosphate + Pyridoxamine <=> AMP + Pyridoxamine phosphate

62581. R67459
   CMP + Pyridoxamine <=> Cytidine + Pyridoxamine phosphate

62582. R64194
   Diphosphate + Cytidine 2'-phosphate <=> Polyphosphate + Cytidine

62583. R64112
   Diphosphate + D-Arabinose 5-phosphate <=> Polyphosphate + L-Arabinose

62584. R64113
   Diphosphate + Sphinganine 1-phosphate <=> Polyphosphate + Sphinganine

62585. R64114
   Diphosphate + Streptidine 6-phosphate <=> Polyphosphate + Streptidine

62586. R64115
   Diphosphate + Streptomycin 6-phosphate <=> Polyphosphate + Streptomycin

62587. R64119
   Diphosphate + RNA <=> tRNA + Polyphosphate

62588. R64121
   Diphosphate + 1-Guanidino-1-deoxy-scyllo-inositol 4-phosphate <=> Polyphosphate + 1-Guanidino-1-deoxy-scyllo-inositol

62589. R60237
   ATP + 1-Guanidino-1-deoxy-scyllo-inositol <=> ADP + 1-Guanidino-1-deoxy-scyllo-inositol 4-phosphate

62590. R63456
   Orthophosphate + 1-Guanidino-1-deoxy-scyllo-inositol 4-phosphate <=> Diphosphate + 1-Guanidino-1-deoxy-scyllo-inositol

62591. R64444
   UDP + 1-Guanidino-1-deoxy-scyllo-inositol 4-phosphate <=> UTP + 1-Guanidino-1-deoxy-scyllo-inositol

62592. R64947
   AMP + 1-Guanidino-1-deoxy-scyllo-inositol 4-phosphate <=> ADP + 1-Guanidino-1-deoxy-scyllo-inositol

62593. R65309
   D-Glucose + 1-Guanidino-1-deoxy-scyllo-inositol 4-phosphate <=> D-Glucose 6-phosphate + 1-Guanidino-1-deoxy-scyllo-inositol

62594. R65790
   GDP + 1-Guanidino-1-deoxy-scyllo-inositol 4-phosphate <=> GTP + 1-Guanidino-1-deoxy-scyllo-inositol

62595. R68362
   L-Serine + 1-Guanidino-1-deoxy-scyllo-inositol 4-phosphate <=> O-Phospho-L-serine + 1-Guanidino-1-deoxy-scyllo-inositol

62596. R68572
   tRNA + 1-Guanidino-1-deoxy-scyllo-inositol 4-phosphate <=> RNA + 1-Guanidino-1-deoxy-scyllo-inositol

62597. R68747
   Thiamin diphosphate + 1-Guanidino-1-deoxy-scyllo-inositol 4-phosphate <=> Thiamin triphosphate + 1-Guanidino-1-deoxy-scyllo-inositol

62598. R68678
   Thiamin diphosphate + (9S,10S)-10-Hydroxy-9-(phosphonooxy)octadecanoate <=> Thiamin triphosphate + (9R,10R)-Dihydroxyoctadecanoic acid

62599. R68679
   Thiamin diphosphate + Sucrose 6-phosphate <=> Sucrose + Thiamin triphosphate

62600. R68680
   Thiamin diphosphate + 5-Fluorouridine monophosphate <=> Thiamin triphosphate + 5-Fluorouridine

62601. R67435
   CMP + 5-Fluorouridine <=> Cytidine + 5-Fluorouridine monophosphate

62602. R68030
   FMN + 5-Fluorouridine <=> Riboflavin + 5-Fluorouridine monophosphate

62603. R68288
   L-Serine + 5-Fluorouridine monophosphate <=> O-Phospho-L-serine + 5-Fluorouridine

62604. R69165
   ITP + 5-Fluorouridine monophosphate <=> Inosine 5'-tetraphosphate + 5-Fluorouridine

62605. R69394
   D-Fructose 6-phosphate + 5-Fluorouridine <=> D-Fructose + 5-Fluorouridine monophosphate

62606. R69617
   D-Fructose 6-phosphate + 5-Fluorouridine monophosphate <=> D-Fructose 1,6-bisphosphate + 5-Fluorouridine

62607. R69861
   Sucrose + 5-Fluorouridine monophosphate <=> Sucrose 6'-phosphate + 5-Fluorouridine

62608. R69862
   Sucrose + 5-Fluorouridine monophosphate <=> 5-Fluorouridine + Sucrose 6-phosphate

62609. R71203
   D-Fructose + 5-Fluorouridine monophosphate <=> D-Fructose 1-phosphate + 5-Fluorouridine

62610. R71711
   D-Glucose 1-phosphate + 5-Fluorouridine <=> D-Glucose + 5-Fluorouridine monophosphate

62611. R71933
   D-Glucose 1-phosphate + 5-Fluorouridine monophosphate <=> alpha-D-Glucose 1,6-bisphosphate + 5-Fluorouridine

62612. R68750
   Thiamin diphosphate + alpha-D-Glucose 1,6-bisphosphate <=> D-Glucose 6-phosphate + Thiamin triphosphate

62613. R68681
   Thiamin diphosphate + O-Phosphoseryl-tRNA(Sec) <=> L-Seryl-tRNA(Ser) + Thiamin triphosphate

62614. R66889
   3'-Phosphoadenylyl sulfate|3'-Phosphoadenosine5'-phosphosulfate|3'-Phospho-5'-adenylylsulfate|PAPS| + L-Seryl-tRNA(Ser) <=> Adenylyl sulfate + O-Phosphoseryl-tRNA(Sec)

62615. R67295
   Adenosine 3',5'-bisphosphate + L-Seryl-tRNA(Ser) <=> AMP + O-Phosphoseryl-tRNA(Sec)

62616. R67296
   Adenosine 3',5'-bisphosphate + L-Seryl-tRNA(Ser) <=> 3'-AMP + O-Phosphoseryl-tRNA(Sec)

62617. R67188
   Adenosine 3',5'-bisphosphate + Thymidine <=> dTMP + 3'-AMP

62618. R67190
   Adenosine 3',5'-bisphosphate + dCMP <=> dCDP + 3'-AMP

62619. R67192
   Adenosine 3',5'-bisphosphate + L-Sorbose <=> 3'-AMP + Fructose 1-phosphate(pyranose)

62620. R67198
   Adenosine 3',5'-bisphosphate + D-Gluconic acid <=> 6-Phospho-D-gluconate + 3'-AMP

62621. R67200
   Adenosine 3',5'-bisphosphate + D-Glycerate <=> 3-Phospho-D-glycerate + 3'-AMP

62622. R67202
   Adenosine 3',5'-bisphosphate + L-Homoserine <=> O-Phospho-L-homoserine + 3'-AMP

62623. R67204
   Adenosine 3',5'-bisphosphate + Mannitol <=> D-Mannitol 1-phosphate + 3'-AMP

62624. R67206
   Adenosine 3',5'-bisphosphate + Cytidine <=> CMP + 3'-AMP

62625. R67208
   Adenosine 3',5'-bisphosphate + Reduced riboflavin <=> 3'-AMP + Reduced FMN|FMNH2|

62626. R67210
   Adenosine 3',5'-bisphosphate + Dihydrostreptomycin <=> 3'-AMP + Dihydrostreptomycin 3'alpha-phosphate

62627. R67212
   Adenosine 3',5'-bisphosphate + Threonate <=> 3'-AMP + 4-Phospho-D-erythronate

62628. R67214
   Adenosine 3',5'-bisphosphate + Deoxyadenosine <=> dAMP + 3'-AMP

62629. R67216
   Adenosine 3',5'-bisphosphate + Adenosine 2'-phosphate <=> 3'-AMP + Adenosine 2',5'-bisphosphate

62630. R67218
   Adenosine 3',5'-bisphosphate + Phytic acid <=> 3'-AMP + 1-Diphosinositol pentakisphosphate

62631. R67220
   Adenosine 3',5'-bisphosphate + 1-Acylglycerol <=> 1-Acyl-sn-glycerol 3-phosphate + 3'-AMP

62632. R67222
   Adenosine 3',5'-bisphosphate + D-Hamamelose <=> 3'-AMP + D-Hamamelose 2(1)-phosphate

62633. R67224
   Adenosine 3',5'-bisphosphate + Xanthosine 5'-phosphate <=> XDP + 3'-AMP

62634. R66348
   RNA + Xanthosine 5'-phosphate <=> tRNA + XDP

62635. R66809
   3'-Phosphoadenylyl sulfate|3'-Phosphoadenosine5'-phosphosulfate|3'-Phospho-5'-adenylylsulfate|PAPS| + XDP <=> Adenylyl sulfate + XTP

62636. R66799
   3'-Phosphoadenylyl sulfate|3'-Phosphoadenosine5'-phosphosulfate|3'-Phospho-5'-adenylylsulfate|PAPS| + (R)-Mevalonate <=> Adenylyl sulfate + (R)-5-Phosphomevalonate

62637. R66800
   3'-Phosphoadenylyl sulfate|3'-Phosphoadenosine5'-phosphosulfate|3'-Phospho-5'-adenylylsulfate|PAPS| + alpha,alpha-Trehalose <=> Adenylyl sulfate + alpha,alpha'-Trehalose 6-phosphate

62638. R66801
   3'-Phosphoadenylyl sulfate|3'-Phosphoadenosine5'-phosphosulfate|3'-Phospho-5'-adenylylsulfate|PAPS| + D-Fructose 1-phosphate <=> Adenylyl sulfate + D-Fructose 1,6-bisphosphate

62639. R66804
   3'-Phosphoadenylyl sulfate|3'-Phosphoadenosine5'-phosphosulfate|3'-Phospho-5'-adenylylsulfate|PAPS| + (2E,6E)-Farnesol <=> Adenylyl sulfate + trans,trans-Farnesyl phosphate

62640. R66229
   RNA + trans,trans-Farnesyl phosphate <=> tRNA + trans,trans-Farnesyl diphosphate

62641. R65681
   GDP + (2E,6E)-Farnesol <=> Guanosine + trans,trans-Farnesyl diphosphate

62642. R65675
   GDP + Deoxyribonucleotide <=> Guanosine + Deoxynucleoside triphosphate

62643. R65677
   GDP + Thiamine <=> Thiamin diphosphate + Guanosine

62644. R65683
   GDP + 2-Amino-4-hydroxy-6-hydroxymethyl-7,8-dihydropteridine <=> Guanosine + 2-Amino-7,8-dihydro-4-hydroxy-6-(diphosphooxymethyl)pteridine

62645. R65684
   GDP + 2,5-Diamino-6-(5-phospho-D-ribosylamino)pyrimidin-4(3H)-one <=> Guanosine + 2,5-Diaminopyrimidine nucleoside triphosphate

62646. R65685
   GDP + CMP <=> CTP + Guanosine

62647. R65687
   GDP + 4-Amino-5-hydroxymethyl-2-methylpyrimidine <=> Guanosine + 2-Methyl-4-amino-5-hydroxymethylpyrimidine diphosphate

62648. R62216
   4-Amino-2-methyl-5-phosphomethylpyrimidine + 2'-Deoxy-5-hydroxymethylcytidine-5'-triphosphate <=> 2-Methyl-4-amino-5-hydroxymethylpyrimidine diphosphate + 2'-Deoxy-5-hydroxymethylcytidine-5'-diphosphate

62649. R62928
   NADPH + 4-Amino-2-methyl-5-phosphomethylpyrimidine <=> NADH|DPNH|Reducednicotinamide adenine dinucleotide| + 2-Methyl-4-amino-5-hydroxymethylpyrimidine diphosphate

62650. R63175
   NADP+|NADP|Nicotinamideadenine dinucleotide phosphate|beta-Nicotinamideadenine dinucleotide phosphate|TPN|Triphosphopyridinenucleotide| + 4-Amino-2-methyl-5-phosphomethylpyrimidine <=> NAD+|NAD|Nicotinamideadenine dinucleotide|DPN|Diphosphopyridinenucleotide|Nadide| + 2-Methyl-4-amino-5-hydroxymethylpyrimidine diphosphate

62651. R63111
   NADP+|NADP|Nicotinamideadenine dinucleotide phosphate|beta-Nicotinamideadenine dinucleotide phosphate|TPN|Triphosphopyridinenucleotide| + Phytic acid <=> NAD+|NAD|Nicotinamideadenine dinucleotide|DPN|Diphosphopyridinenucleotide|Nadide| + 1-Diphosinositol pentakisphosphate

62652. R63113
   NADP+|NADP|Nicotinamideadenine dinucleotide phosphate|beta-Nicotinamideadenine dinucleotide phosphate|TPN|Triphosphopyridinenucleotide| + D-Hamamelose <=> NAD+|NAD|Nicotinamideadenine dinucleotide|DPN|Diphosphopyridinenucleotide|Nadide| + D-Hamamelose 2(1)-phosphate

62653. R60197
   ATP + D-Hamamelose <=> ADP + D-Hamamelose 2(1)-phosphate

62654. R62865
   NADPH + D-Hamamelose <=> NADH|DPNH|Reducednicotinamide adenine dinucleotide| + D-Hamamelose 2(1)-phosphate

62655. R63934
   CoA|CoenzymeA|CoA-SH| + D-Hamamelose <=> Dephospho-CoA + D-Hamamelose 2(1)-phosphate

62656. R66347
   RNA + D-Hamamelose <=> tRNA + D-Hamamelose 2(1)-phosphate

62657. R66852
   3'-Phosphoadenylyl sulfate|3'-Phosphoadenosine5'-phosphosulfate|3'-Phospho-5'-adenylylsulfate|PAPS| + D-Hamamelose <=> Adenylyl sulfate + D-Hamamelose 2(1)-phosphate

62658. R66806
   3'-Phosphoadenylyl sulfate|3'-Phosphoadenosine5'-phosphosulfate|3'-Phospho-5'-adenylylsulfate|PAPS| + Uridine <=> UMP + Adenylyl sulfate

62659. R65267
   D-Glucose + UMP <=> D-Glucose 6-phosphate + Uridine

62660. R64361
   UDP + 3'-Keto-3'-deoxy-AMP <=> Uridine + 3'-Keto-3'-deoxy-ATP

62661. R64363
   UDP + Geranylgeraniol <=> Uridine + Geranylgeranyl diphosphate

62662. R64423
   UDP + 3'-UMP <=> UTP + Uridine

62663. R64506
   UDP + Uridine 2'-phosphate <=> UTP + Uridine

62664. R64927
   AMP + 3'-UMP <=> ADP + Uridine

62665. R64960
   AMP + UTP <=> Uridine + Adenosine tetraphosphate

62666. R62679
   ATP + 2-Deoxy-D-glucose 6-phosphate <=> 2-Deoxy-D-glucose + Adenosine tetraphosphate

62667. R62680
   ATP + 2-Deoxy-5-keto-D-gluconic acid 6-phosphate <=> Adenosine tetraphosphate + 2-Deoxy-5-keto-D-gluconic acid

62668. R62681
   ATP + Adenosyl cobinamide phosphate <=> Adenosine tetraphosphate + Adenosyl cobinamide

62669. R62683
   ATP + 1-Deoxy-D-xylulose 5-phosphate <=> Adenosine tetraphosphate + 1-Deoxy-D-xylulose

62670. R62684
   ATP + Clindamycin phosphate <=> Adenosine tetraphosphate + Clindamycin

62671. R62686
   ATP + Kanosamine 6-phosphate <=> Adenosine tetraphosphate + Kanosamine

62672. R62688
   ATP + D-glycero-beta-D-manno-Heptose 1,7-bisphosphate <=> Adenosine tetraphosphate + D-glycero-beta-D-manno-Heptose 7-phosphate

62673. R62689
   ATP + D-glycero-beta-D-manno-Heptose 1,7-bisphosphate <=> Adenosine tetraphosphate + D-glycero-beta-D-manno-Heptose 1-phosphate

62674. R62691
   ATP + 1-Phosphatidyl-1D-myo-inositol 3,5-bisphosphate <=> Adenosine tetraphosphate + 1-Phosphatidyl-1D-myo-inositol 3-phosphate

62675. R62693
   ATP + 2-Acyl-1-(1-alkenyl)-sn-glycero-3-phosphate <=> 1-Alkenyl-2-acylglycerol + Adenosine tetraphosphate

62676. R60225
   ATP + 1-Alkenyl-2-acylglycerol <=> ADP + 2-Acyl-1-(1-alkenyl)-sn-glycero-3-phosphate

62677. R62914
   NADPH + 1-Alkenyl-2-acylglycerol <=> NADH|DPNH|Reducednicotinamide adenine dinucleotide| + 2-Acyl-1-(1-alkenyl)-sn-glycero-3-phosphate

62678. R63161
   NADP+|NADP|Nicotinamideadenine dinucleotide phosphate|beta-Nicotinamideadenine dinucleotide phosphate|TPN|Triphosphopyridinenucleotide| + 1-Alkenyl-2-acylglycerol <=> NAD+|NAD|Nicotinamideadenine dinucleotide|DPN|Diphosphopyridinenucleotide|Nadide| + 2-Acyl-1-(1-alkenyl)-sn-glycero-3-phosphate

62679. R63785
   Orthophosphate + 2-Acyl-1-(1-alkenyl)-sn-glycero-3-phosphate <=> Diphosphate + 1-Alkenyl-2-acylglycerol

62680. R63982
   CoA|CoenzymeA|CoA-SH| + 1-Alkenyl-2-acylglycerol <=> Dephospho-CoA + 2-Acyl-1-(1-alkenyl)-sn-glycero-3-phosphate

62681. R64295
   Diphosphate + 2-Acyl-1-(1-alkenyl)-sn-glycero-3-phosphate <=> Polyphosphate + 1-Alkenyl-2-acylglycerol

62682. R64609
   UDP + 2-Acyl-1-(1-alkenyl)-sn-glycero-3-phosphate <=> UTP + 1-Alkenyl-2-acylglycerol

62683. R64809
   AMP + 1-Alkenyl-2-acylglycerol <=> Adenosine + 2-Acyl-1-(1-alkenyl)-sn-glycero-3-phosphate

62684. R65133
   AMP + 2-Acyl-1-(1-alkenyl)-sn-glycero-3-phosphate <=> ADP + 1-Alkenyl-2-acylglycerol

62685. R65644
   D-Glucose + 2-Acyl-1-(1-alkenyl)-sn-glycero-3-phosphate <=> D-Glucose 6-phosphate + 1-Alkenyl-2-acylglycerol

62686. R65948
   GDP + 2-Acyl-1-(1-alkenyl)-sn-glycero-3-phosphate <=> GTP + 1-Alkenyl-2-acylglycerol

62687. R66179
   DNA + 2-Acyl-1-(1-alkenyl)-sn-glycero-3-phosphate <=> 5'-Phospho-DNA + 1-Alkenyl-2-acylglycerol

62688. R66105
   DNA + Erythrulose 1-phosphate <=> D-Erythrulose + 5'-Phospho-DNA

62689. R64787
   AMP + D-Erythrulose <=> Adenosine + D-Erythrulose 4-phosphate

62690. R64783
   AMP + Salicin <=> Adenosine + Salicin 6-phosphate

62691. R64791
   AMP + N-((R)-Pantothenoyl)-L-cysteine <=> Adenosine + (R)-4'-Phosphopantothenoyl-L-cysteine

62692. R64792
   AMP + Nebularine <=> Adenosine + Purine mononucleotide

62693. R64793
   AMP + 2-Carboxy-D-arabinitol <=> Adenosine + 2-Carboxy-D-arabinitol 1-phosphate

62694. R64797
   AMP + Deoxynucleoside <=> Adenosine + Deoxyribonucleotide

62695. R64801
   AMP + N-Glycolyl-D-glucosamine <=> Adenosine + N-Glycolyl-D-mannosamine 6-phosphate

62696. R64802
   AMP + Nicotinamide-beta-riboside <=> Adenosine + Nicotinamide D-ribonucleotide

62697. R64805
   AMP + 1-Alkyl-2-acylglycerol <=> Adenosine + 2-Acyl-1-alkyl-sn-glycero-3-phosphate

62698. R64806
   AMP + beta-D-Fructose 2-phosphate <=> Adenosine + beta-D-Fructose 2,6-bisphosphate

62699. R64808
   AMP + 2-Dehydro-D-galactonate <=> Adenosine + 6-Phospho-2-dehydro-D-gluconate

62700. R53631
   5-Amino-2-oxopentanoic acid + 6-Phospho-2-dehydro-D-gluconate <=> 2,5-Dioxopentanoate + 6-Phospho-D-glucosaminate

62701. R53956
   Formylpyruvate + 6-Phospho-D-glucosaminate <=> L-Aspartate 4-semialdehyde + 6-Phospho-2-dehydro-D-gluconate

62702. R54045
   6-Phospho-2-dehydro-D-gluconate + L-2,4-Diaminobutanoate <=> L-Aspartate 4-semialdehyde + 6-Phospho-D-glucosaminate

62703. R54169
   Tyramine + 6-Phospho-2-dehydro-D-gluconate <=> 4-Hydroxyphenylacetaldehyde + 6-Phospho-D-glucosaminate

62704. R54273
   3-Sulfopyruvate + 6-Phospho-D-glucosaminate <=> L-Cysteate + 6-Phospho-2-dehydro-D-gluconate

62705. R54360
   Methylglyoxal + 6-Phospho-D-glucosaminate <=> 6-Phospho-2-dehydro-D-gluconate + Aminoacetone

62706. R54480
   L-Noradrenaline + 6-Phospho-2-dehydro-D-gluconate <=> 3,4-Dihydroxymandelaldehyde + 6-Phospho-D-glucosaminate

62707. R54580
   4-Aminobutyraldehyde + 6-Phospho-2-dehydro-D-gluconate <=> Succinic aldehyde + 6-Phospho-D-glucosaminate

62708. R54546
   4-Aminobutyraldehyde + Glyoxal <=> Aminoacetaldehyde + Succinic aldehyde

62709. R54547
   4-Aminobutyraldehyde + 3''-Deamino-3''-oxonicotianamine <=> Nicotianamine + Succinic aldehyde

62710. R54551
   4-Aminobutyraldehyde + Hydroxypyruvaldehyde phosphate <=> 3-Amino-2-oxopropyl phosphate + Succinic aldehyde

62711. R54554
   4-Aminobutyraldehyde + Pyruvophenone <=> D-Cathinone + Succinic aldehyde

62712. R54556
   4-Aminobutyraldehyde + 2-Oxo-5-methylthiopentanoic acid <=> Succinic aldehyde + Homomethionine

62713. R54557
   4-Aminobutyraldehyde + 2-Oxo-6-methylthiohexanoic acid <=> Succinic aldehyde + Dihomomethionine

62714. R54558
   4-Aminobutyraldehyde + 2-Oxo-7-methylthioheptanoic acid <=> Succinic aldehyde + Trihomomethionine

62715. R54560
   Neamine + Succinic aldehyde <=> 4-Aminobutyraldehyde + 6'-Dehydro-6'-oxoparomamine

62716. R53683
   2,5-Dioxopentanoate + Neamine <=> 5-Amino-2-oxopentanoic acid + 6'-Dehydro-6'-oxoparomamine

62717. R53934
   Neamine + Formylpyruvate <=> L-Aspartate 4-semialdehyde + 6'-Dehydro-6'-oxoparomamine

62718. R54069
   L-Aspartate 4-semialdehyde + Neamine <=> L-2,4-Diaminobutanoate + 6'-Dehydro-6'-oxoparomamine

62719. R54148
   Tyramine + 6'-Dehydro-6'-oxoparomamine <=> Neamine + 4-Hydroxyphenylacetaldehyde

62720. R54252
   Neamine + 3-Sulfopyruvate <=> L-Cysteate + 6'-Dehydro-6'-oxoparomamine

62721. R54382
   Methylglyoxal + Neamine <=> Aminoacetone + 6'-Dehydro-6'-oxoparomamine

62722. R54460
   L-Noradrenaline + 6'-Dehydro-6'-oxoparomamine <=> Neamine + 3,4-Dihydroxymandelaldehyde

62723. R54689
   D-Glyceraldehyde + Neamine <=> 3-Aminopropane-1,2-diol + 6'-Dehydro-6'-oxoparomamine

62724. R54794
   Phenylacetaldehyde + Neamine <=> Phenethylamine + 6'-Dehydro-6'-oxoparomamine

62725. R54869
   3-Sulfino-L-alanine + 6'-Dehydro-6'-oxoparomamine <=> Neamine + 3-Sulfinylpyruvate

62726. R54969
   Neamine + 5-Hydroxyindolepyruvate <=> 5-Hydroxy-L-tryptophan + 6'-Dehydro-6'-oxoparomamine

62727. R55065
   Neamine + 4-Methylene-2-oxoglutarate <=> 4-Methylene-L-glutamate + 6'-Dehydro-6'-oxoparomamine

62728. R55160
   Neamine + L-2-Amino-6-oxoheptanedioate <=> LL-2,6-Diaminoheptanedioate + 6'-Dehydro-6'-oxoparomamine

62729. R55278
   Vanillylamine + 6'-Dehydro-6'-oxoparomamine <=> 4-Hydroxy-3-methoxy-benzaldehyde + Neamine

62730. R55353
   Serotonin + 6'-Dehydro-6'-oxoparomamine <=> Neamine + 5-Hydroxyindoleacetaldehyde

62731. R55464
   Oxomalonate + Neamine <=> Aminomalonate + 6'-Dehydro-6'-oxoparomamine

62732. R55558
   2-Oxohexanoic acid + Neamine <=> L-Norleucine + 6'-Dehydro-6'-oxoparomamine

62733. R55632
   Neamine + (7R)-7-(5-Carboxy-5-oxopentanoyl)aminocephalosporinate <=> Cephalosporin C + 6'-Dehydro-6'-oxoparomamine

62734. R55744
   Aromatic oxo acid + Neamine <=> Aromatic amino acid + 6'-Dehydro-6'-oxoparomamine

62735. R55818
   Neamine + 3-Aminopropanal <=> 1,3-Diaminopropane + 6'-Dehydro-6'-oxoparomamine

62736. R55905
   Neamine + 3-Phosphonooxypyruvate <=> O-Phospho-L-serine + 6'-Dehydro-6'-oxoparomamine

62737. R55991
   7,8-Diaminononanoate + 6'-Dehydro-6'-oxoparomamine <=> 8-Amino-7-oxononanoate + Neamine

62738. R56076
   3,5-Diiodo-4-hydroxyphenylpyruvate + Neamine <=> 3,5-Diiodo-L-tyrosine + 6'-Dehydro-6'-oxoparomamine

62739. R56163
   L-Histidinol phosphate + 6'-Dehydro-6'-oxoparomamine <=> 3-(Imidazol-4-yl)-2-oxopropyl phosphate + Neamine

62740. R56154
   L-Histidinol phosphate + Hydroxypyruvaldehyde phosphate <=> 3-(Imidazol-4-yl)-2-oxopropyl phosphate + 3-Amino-2-oxopropyl phosphate

62741. R56155
   L-Histidinol phosphate + 2-Oxo-8-methylthiooctanoic acid <=> 3-(Imidazol-4-yl)-2-oxopropyl phosphate + Tetrahomomethionine

62742. R56156
   L-Histidinol phosphate + 2-Oxo-9-methylthiononanoic acid <=> 3-(Imidazol-4-yl)-2-oxopropyl phosphate + Pentahomomethionine

62743. R56157
   L-Histidinol phosphate + Pyruvophenone <=> 3-(Imidazol-4-yl)-2-oxopropyl phosphate + D-Cathinone

62744. R56158
   L-Histidinol phosphate + 2-Oxo-10-methylthiodecanoic acid <=> 3-(Imidazol-4-yl)-2-oxopropyl phosphate + Hexahomomethionine

62745. R56159
   L-Histidinol phosphate + 2-Oxo-5-methylthiopentanoic acid <=> 3-(Imidazol-4-yl)-2-oxopropyl phosphate + Homomethionine

62746. R56160
   L-Histidinol phosphate + 2-Oxo-6-methylthiohexanoic acid <=> 3-(Imidazol-4-yl)-2-oxopropyl phosphate + Dihomomethionine

62747. R56161
   L-Histidinol phosphate + 2-Oxo-7-methylthioheptanoic acid <=> 3-(Imidazol-4-yl)-2-oxopropyl phosphate + Trihomomethionine

62748. R56165
   L-Histidinol phosphate + Deamino-alpha-keto-demethylphosphinothricin <=> 3-(Imidazol-4-yl)-2-oxopropyl phosphate + Demethylphosphinothricin

62749. R56166
   L-Histidinol phosphate + Methylselenopyruvate <=> 3-(Imidazol-4-yl)-2-oxopropyl phosphate + Se-Methyl-L-selenocysteine

62750. R56167
   L-Histidinol phosphate + Malonaldehyde <=> 3-(Imidazol-4-yl)-2-oxopropyl phosphate + 3-Aminopropanal

62751. R56168
   L-Histidinol phosphate + LysW-gamma-L-alpha-aminoadipate 6-semialdehyde <=> 3-(Imidazol-4-yl)-2-oxopropyl phosphate + LysW-gamma-L-lysine

62752. R56169
   L-Histidinol phosphate + 2-Oxo-4-phenylbutyric acid <=> 3-(Imidazol-4-yl)-2-oxopropyl phosphate + L-Homophenylalanine

62753. R56170
   L-Histidinol phosphate + (2R,3R)-3-Methylglutamyl-5-semialdehyde-N6-lysine <=> 3-(Imidazol-4-yl)-2-oxopropyl phosphate + (2R,3R)-3-Methylornithinyl-N6-lysine

62754. R56171
   L-Histidinol phosphate + 2'-Deamino-2'-hydroxy-6'-dehydroparomamine <=> 3-(Imidazol-4-yl)-2-oxopropyl phosphate + 2'-Deamino-2'-hydroxyneamine

62755. R56172
   L-Histidinol phosphate + (3S)-2-Oxo-3-phenylbutanoate <=> 3-(Imidazol-4-yl)-2-oxopropyl phosphate + (2S,3S)-3-Methylphenylalanine

62756. R56173
   L-Histidinol phosphate + C20911 <=> 3-(Imidazol-4-yl)-2-oxopropyl phosphate + C20912

62757. R56174
   L-Histidinol phosphate + LysW-L-glutamate 5-semialdehyde <=> 3-(Imidazol-4-yl)-2-oxopropyl phosphate + LysW-L-ornithine

62758. R56175
   L-Histidinol phosphate + 4-Hydroxy-2-oxoglutarate <=> 3-(Imidazol-4-yl)-2-oxopropyl phosphate + 4-Hydroxy-L-glutamate

62759. R56176
   L-Histidinol phosphate + 6-Phospho-2-dehydro-D-gluconate <=> 3-(Imidazol-4-yl)-2-oxopropyl phosphate + 6-Phospho-D-glucosaminate

62760. R56177
   L-Histidinol phosphate + 1-Octanal <=> 3-(Imidazol-4-yl)-2-oxopropyl phosphate + Octylamine

62761. R56178
   3-(Imidazol-4-yl)-2-oxopropyl phosphate + (S)-5-Amino-3-oxohexanoic acid <=> L-Histidinol phosphate + Triacetate

62762. R54991
   (S)-5-Amino-3-oxohexanoic acid + 5-Hydroxyindolepyruvate <=> 5-Hydroxy-L-tryptophan + Triacetate

62763. R55087
   (S)-5-Amino-3-oxohexanoic acid + 4-Methylene-2-oxoglutarate <=> 4-Methylene-L-glutamate + Triacetate

62764. R55182
   (S)-5-Amino-3-oxohexanoic acid + L-2-Amino-6-oxoheptanedioate <=> LL-2,6-Diaminoheptanedioate + Triacetate

62765. R55300
   Triacetate + Vanillylamine <=> 4-Hydroxy-3-methoxy-benzaldehyde + (S)-5-Amino-3-oxohexanoic acid

62766. R54183
   (3S,5S)-3,5-Diaminohexanoate + 4-Hydroxyphenylacetaldehyde <=> Tyramine + (S)-5-Amino-3-oxohexanoic acid

62767. R54287
   (3S,5S)-3,5-Diaminohexanoate + 3-Sulfopyruvate <=> L-Cysteate + (S)-5-Amino-3-oxohexanoic acid

62768. R54377
   Methylglyoxal + (3S,5S)-3,5-Diaminohexanoate <=> Aminoacetone + (S)-5-Amino-3-oxohexanoic acid

62769. R54348
   Methylglyoxal + L-Homophenylalanine <=> Aminoacetone + 2-Oxo-4-phenylbutyric acid

62770. R54349
   Methylglyoxal + Ethylendiamine dihydroiodide <=> Aminoacetone + Aminoacetaldehyde

62771. R54350
   Methylglyoxal + Homomethionine <=> Aminoacetone + 2-Oxo-5-methylthiopentanoic acid

62772. R53930
   L-Aspartate 4-semialdehyde + 2-Oxo-5-methylthiopentanoic acid <=> Formylpyruvate + Homomethionine

62773. R54035
   L-2,4-Diaminobutanoate + 2-Oxo-5-methylthiopentanoic acid <=> L-Aspartate 4-semialdehyde + Homomethionine

62774. R54144
   Tyramine + 2-Oxo-5-methylthiopentanoic acid <=> 4-Hydroxyphenylacetaldehyde + Homomethionine

62775. R54248
   L-Cysteate + 2-Oxo-5-methylthiopentanoic acid <=> 3-Sulfopyruvate + Homomethionine